1018 (emmaatlls/git_repository_emma): ATP-driven transport
Organism: an organism or community that the file does not name
12 reactions and 18 genes.
The model file names no subsystems; reactions are grouped by the subsystem or pathway that their identifiers have in BiGG, VMH, KEGG or MetaCyc, so a group may be only a fragment of its pathway.

1. L-arginine transport via ABC system, EC 3.6.3.21
   L-Arginine [extracellular space] + ATP [cytosol] + H2O [cytosol] → ADP [cytosol] + L-Arginine [cytosol] + H+ [cytosol] + Phosphate [cytosol]
   Genes: ALHEKM_04600 or ALHEKM_04863 or ALHEKM_06816 or (ALHEKM_05672 and ALHEKM_07320)

2. L-asparagine transport via ABC system
   L-Asparagine [extracellular space] + ATP [cytosol] + H2O [cytosol] → ADP [cytosol] + L-Asparagine [cytosol] + H+ [cytosol] + Phosphate [cytosol]
   Genes: ALHEKM_04863 or ALHEKM_06816

3. Glycine transport via ABC system
   ATP [cytosol] + Glycine [extracellular space] + H2O [cytosol] → ADP [cytosol] + Glycine [cytosol] + H+ [cytosol] + Phosphate [cytosol]
   Genes: ALHEKM_04863 or ALHEKM_06816

4. L-lysine transport via ABC system, EC 3.6.3.21
   ATP [cytosol] + H2O [cytosol] + L-Lysine [extracellular space] → ADP [cytosol] + H+ [cytosol] + L-Lysine [cytosol] + Phosphate [cytosol]
   Genes: ALHEKM_02812 or ALHEKM_04863 or ALHEKM_06816

5. NAabc
   ATP [cytosol] + H2O [cytosol] + Sodium [extracellular space] → ADP [cytosol] + H+ [cytosol] + Sodium [cytosol] + Phosphate [cytosol]
   Genes: ALHEKM_02743 or ALHEKM_05027

6. NO3abc
   ATP [cytosol] + H2O [cytosol] + Nitrate [extracellular space] → ADP [cytosol] + H+ [cytosol] + Nitrate [cytosol] + Phosphate [cytosol]
   Genes: ALHEKM_03950 or ALHEKM_06912 or (ALHEKM_01164 and ALHEKM_04082)

7. PHEabc
   ATP [cytosol] + H2O [cytosol] + L-Phenylalanine [extracellular space] → ADP [cytosol] + H+ [cytosol] + L-Phenylalanine [cytosol] + Phosphate [cytosol]
   Genes: ALHEKM_04863 or ALHEKM_06816

8. Raffinose transport via ABC system (import)
   ATP [cytosol] + H2O [cytosol] + Raffinose [extracellular space] → ADP [cytosol] + H+ [cytosol] + Phosphate [cytosol] + Raffinose [cytosol]
   Genes: ALHEKM_06376

9. L-serine transport via ABC system
   ATP [cytosol] + H2O [cytosol] + L-Serine [extracellular space] → ADP [cytosol] + H+ [cytosol] + Phosphate [cytosol] + L-Serine [cytosol]
   Genes: ALHEKM_04863 or ALHEKM_06816

10. L-threonine transport via ABC system
   ATP [cytosol] + H2O [cytosol] + L-Threonine [extracellular space] → ADP [cytosol] + H+ [cytosol] + Phosphate [cytosol] + L-Threonine [cytosol]
   Genes: ALHEKM_04863 or ALHEKM_06816 or (ALHEKM_02015 and ALHEKM_02017 and ALHEKM_04396 and ALHEKM_05808 and ALHEKM_07144)

11. TRPabc
   ATP [cytosol] + H2O [cytosol] + L-Tryptophan [extracellular space] → ADP [cytosol] + H+ [cytosol] + Phosphate [cytosol] + L-Tryptophan [cytosol]
   Genes: ALHEKM_04863 or ALHEKM_06816

12. TYRabc
   ATP [cytosol] + H2O [cytosol] + L-Tyrosine [extracellular space] → ADP [cytosol] + H+ [cytosol] + Phosphate [cytosol] + L-Tyrosine [cytosol]
   Genes: ALHEKM_04863 or ALHEKM_06816

Genes: ALHEKM_04600, ALHEKM_04863, ALHEKM_06816, ALHEKM_05672, ALHEKM_07320, ALHEKM_02812, ALHEKM_02743, ALHEKM_05027, ALHEKM_03950, ALHEKM_06912, ALHEKM_01164, ALHEKM_04082, ALHEKM_06376, ALHEKM_02015, ALHEKM_02017, ALHEKM_04396, ALHEKM_05808, ALHEKM_07144